One subsystem of Model Exported from COBRA Toolbox (Ampholyt/ppa-yli-comparison), a genome-scale metabolic model of Yarrowia lipolytica CLIB122: 7 reactions and 8 genes.

reaction | equation | compartment | EC | gene rule | PMID
3',5'-bisphosphate nucleotidase | H2O + adenosine 3',5'-bismonophosphate -> phosphate + AMP | cytoplasm | - | YALI0F27665g | -
adenylyl-sulfate kinase | ATP + 5'-adenylyl sulfate -> H+_p+1 + ADP + 3'-phospho-5'-adenylyl sulfate | cytoplasm | - | YALI0E00418g | -
sulfate adenylyltransferase | H+_p+1 + ATP + sulphate -> diphosphate + 5'-adenylyl sulfate | cytoplasm | - | YALI0B08184g | -
sulfate adenylyltransferase (ADP) | H+_p+1 + ADP + sulphate -> phosphate + 5'-adenylyl sulfate | cytoplasm | - | YALI0F30349g | -
sulfite reductase (NADPH2) | 5 H+_p+1 + 3 NADPH + sulphite -> 3 H2O + 3 NADP(+) + hydrogen sulfide | cytoplasm | - | YALI0D11176g and YALI0E16368g | -
phosphoadenylyl-sulfate reductase (thioredoxin) | 3'-phospho-5'-adenylyl sulfate + TRX1 -> 2 H+_p+1 + adenosine 3',5'-bismonophosphate + TRX1-disulphide + sulphite | cytoplasm | - | YALI0F01496g and YALI0B08140g | -
3'-Phospho-5'-adenylyl sulfate 3'-phosphohydrolase | H2O + 3'-phospho-5'-adenylyl sulfate -> phosphate + 5'-adenylyl sulfate | cytoplasm | - | YALI0F27665g | -

Genes: YALI0F27665g, YALI0E00418g, YALI0F01496g, YALI0B08140g, YALI0B08184g, YALI0F30349g, YALI0D11176g, YALI0E16368g

Subsystem: Sulfur metabolism